One subsystem of EMBL GEMs Kurthia massiliensis JC30T, a genome-scale metabolic model of Kurthia massiliensis JC30T: 20 reactions and 17 genes.
The model file names no subsystems; reactions are grouped by the subsystem or pathway that their identifiers have in BiGG, VMH, KEGG or MetaCyc, so a group may be only a fragment of its pathway.

1. Tetrahydrodipicolinate acetyltransferase, EC 2.3.1.-, 2.3.1.89
   Acetyl-CoA + H2O + 2,3,4,5-Tetrahydrodipicolinate -> CoA + N Acetyl L 2 amino 6 oxopimelate  (cytosol)
   Genes: WP_010286669.1

2. Acetyl L L diaminopimelate aminotransferase
   L-Glutamate + N Acetyl L 2 amino 6 oxopimelate -> 2-Oxoglutarate + N6 Acetyl LL 2 6 diaminopimelate  (cytosol)
   Genes: WP_010286989.1

3. N6 acetyl LL 2 6 diaminoheptanedioate amidohydrolase
   H2O + N6 Acetyl LL 2 6 diaminopimelate <-> LL-2,6-Diaminoheptanedioate + Acetate  (cytosol)
   Genes: WP_010286668.1

4. Ornithine transaminase, EC 2.6.1.13
   2-Oxoglutarate + L Ornithine -> L-Glutamate + L-Glutamate 5-semialdehyde  (cytosol)
   Genes: WP_010288459.1

5. Histidinol phosphate transaminase, EC 2.6.1.9
   L-Glutamate + 3-(Imidazol-4-yl)-2-oxopropyl phosphate -> 2-Oxoglutarate + H+ + L-Histidinol phosphate  (cytosol)
   Genes: WP_010286112.1 or WP_010290218.1

6. Ornithine transacetylase, EC 2.3.1.35
   N2-Acetyl-L-ornithine + L-Glutamate <-> N-Acetyl-L-glutamate + L Ornithine  (cytosol)
   Genes: WP_010287725.1

7. Ornithine carbamoyltransferase, EC 2.1.3.3
   Carbamoyl phosphate + L Ornithine <-> L-Citrulline + H+ + Phosphate  (cytosol)
   Genes: WP_010288243.1

8. Arginase, EC 3.5.3.1
   L-Arginine + H2O -> Urea + L Ornithine  (cytosol)
   Genes: WP_010290804.1

9. Dihydroxy acid dehydratase  2 3 dihydroxy 3 methylpentanoate
   (R)-2,3-Dihydroxy-3-methylpentanoate -> H2O + R 2 Oxo 3 methylpentanoate  (cytosol)
   Genes: WP_010287624.1

10. Isoleucine dehydrogenase, EC 1.4.1.20, 1.4.1.9
   H2O + L-Isoleucine + NAD+ <-> H+ + NADH + Ammonium + R 2 Oxo 3 methylpentanoate  (cytosol)

11. Imidazole glycerol 3 phosphate synthase, EC 2.4.2.-, 4.1.3.-, 4.3.2.
   L-Glutamine + 5-[(5-phospho-1-deoxyribulos-1-ylamino)methylideneamino]-1-(5-phosphoribosyl)imidazole-4-carboxamide -> 5-Amino-1-(5-Phospho-D-ribosyl)imidazole-4-carboxamide + D-erythro-1-(Imidazol-4-yl)glycerol 3-phosphate + L-Glutamate + 2 H+  (cytosol)
   Genes: WP_010290215.1

12. Imidazoleglycerol phosphate dehydratase, EC 4.2.1.19
   D-erythro-1-(Imidazol-4-yl)glycerol 3-phosphate + H+ -> H2O + 3-(Imidazol-4-yl)-2-oxopropyl phosphate  (cytosol)
   Genes: WP_010290222.1

13. Methylmalonate semialdehyde dehydrogenase  acylating
   CoA + NAD+ + S Methylmalonate semialdehyde -> CO2 + NADH + Propanoyl-CoA  (cytosol)

14. Phosphoribosyl AMP cyclohydrolase, EC 3.5.4.19
   H+ + H2O + 1-(5-Phosphoribosyl)-AMP -> 1-(5-Phosphoribosyl)-5-[(5-phosphoribosylamino)methylideneamino]imidazole-4-carboxamide  (cytosol)
   Genes: WP_010290214.1

15. O succinylhomoserine lyase  methanethiol, EC 4.2.99.9
   O-Succinyl-L-homoserine + Methanethiol -> H+ + L-Methionine + Succinate  (cytosol)
   Genes: WP_026021960.1

16. L methionine R oxide  H2O2
   Hydrogen peroxide + L-Methionine -> H2O + L methionine R oxide  (cytosol)
   Genes: WP_010285971.1

17. L methionine R oxide reductase  trdrd
   Reduced thioredoxin + L methionine R oxide -> H2O + L-Methionine + Oxidized thioredoxin  (cytosol)
   Genes: WP_010285971.1

18. L methionine S oxide reductase  H2O2
   Hydrogen peroxide + L-Methionine -> H2O + L Methionine S oxide  (cytosol)
   Genes: WP_010285972.1

19. L methionine S oxide reductase  trdrd, EC 1.8.4.13, 1.8.4.14
   Reduced thioredoxin + L Methionine S oxide -> H2O + L-Methionine + Oxidized thioredoxin  (cytosol)
   Genes: WP_010285972.1

20. 2 keto 4 methylthiobutyrate transamination
   L-Aspartate + 2-keto-4-methylthiobutyrate -> L-Methionine + Oxaloacetate  (cytosol)
   Genes: WP_010287186.1

Genes: WP_010286668.1, WP_010286669.1, WP_010286989.1, WP_010290804.1, WP_010287624.1, WP_010286112.1, WP_010290218.1, WP_010290215.1, WP_010290222.1, WP_010285971.1, WP_010285972.1, WP_010288243.1, WP_010288459.1, WP_010287725.1, WP_010290214.1, WP_026021960.1, WP_010287186.1

Subsystem: Amino acids and related molecules